Biosynthesis of secondary metabolites - Candidatus Hamiltonella defensa (Acyrthosiphon pisum) (part 2 of 2)
KEGG pathway hde01110
Organism: Candidatus Hamiltonella defensa (Acyrthosiphon pisum) (Prokaryotes > Bacteria > Enterobacteria > Williamhamiltonella)
Derived from the reference map by orthology, which does not show that the pathway is active here.

## Further reactions
  Pyruvate <=> Acetyl-CoA. Pyruvate + CoA + NAD+ <=> Acetyl-CoA + CO2 + NADH + H+ (R00209, EC 1.2.1.104). Catalysed by pyruvate dehydrogenase E1 component: aceE (HDEF_2044); dihydrolipoyl dehydrogenase: lpd_2; pyruvate dehydrogenase E2 component (dihydrolipoyllysine-residue acetyltransferase): aceF (HDEF_2043).
  4-Coumarate <=> 4-Hydroxystyrene. 4-Coumarate <=> 4-Hydroxystyrene + CO2 (R02952, EC 4.1.1.102). Catalysed by flavin prenyltransferase: ubiX.
  L-Tyrosine <=> 3-(4-Hydroxyphenyl)pyruvate. L-Tyrosine + 2-Oxoglutarate <=> 3-(4-Hydroxyphenyl)pyruvate + L-Glutamate (R00734, EC 2.6.1.1). Catalysed by aspartate aminotransferase: aspC_1.
  Dimethylallyl diphosphate <=> tRNA containing 6-isopentenyladenosine. Dimethylallyl diphosphate + tRNA adenine <=> Diphosphate + tRNA containing 6-isopentenyladenosine (R01122, EC 2.5.1.75). Catalysed by tRNA dimethylallyltransferase: miaA (HDEF_0493).
  Dimethylallyl diphosphate <=> 1-Hydroxy-2-methyl-2-butenyl 4-diphosphate. Dimethylallyl diphosphate + 2 Oxidized ferredoxin + H2O <=> 1-Hydroxy-2-methyl-2-butenyl 4-diphosphate + 2 Reduced ferredoxin + 2 H+ (R08210, EC 1.17.7.4). Catalysed by 4-hydroxy-3-methylbut-2-en-1-yl diphosphate reductase: ispH.
  L-Valine <=> 3-Methyl-2-oxobutanoic acid. L-Valine + Pyruvate <=> 3-Methyl-2-oxobutanoic acid + L-Alanine (R01215, EC 2.6.1.66). Catalysed by alanine-synthesizing transaminase: aspC_2 (HDEF_1823).
  2-Oxoglutarate <=> Succinyl-CoA. 2-Oxoglutarate + CoA + NAD+ <=> Succinyl-CoA + CO2 + NADH + H+ (R08549, EC 1.2.1.105). Catalysed by 2-oxoglutarate dehydrogenase E1 component: sucA (HDEF_1887); dihydrolipoyl dehydrogenase: lpd_2; 2-oxoglutarate dehydrogenase E2 component (dihydrolipoamide succinyltransferase): sucB (HDEF_1888).
  Uroporphyrinogen I <=> Coproporphyrinogen I. Uroporphyrinogen I <=> Coproporphyrinogen I + 4 CO2 (R04972, EC 4.1.1.37). Catalysed by uroporphyrinogen decarboxylase: hemE.
  Heme <=> Heme O. Heme + H2O + trans,trans-Farnesyl diphosphate <=> Heme O + Diphosphate (R07411, EC 2.5.1.141). Catalysed by heme o synthase: cyoE (HDEF_0066).
  3-Phospho-D-glycerate <=> 3-Phospho-D-glyceroyl phosphate. ATP + 3-Phospho-D-glycerate <=> ADP + 3-Phospho-D-glyceroyl phosphate (R01512, EC 2.7.2.3). Catalysed by phosphoglycerate kinase: pgk (HDEF_1540).
  3-Phospho-D-glycerate <=> 3-Phosphonooxypyruvate. 3-Phospho-D-glycerate + NAD+ <=> 3-Phosphonooxypyruvate + NADH + H+ (R01513, EC 1.1.1.95). Catalysed by D-3-phosphoglycerate dehydrogenase / 2-oxoglutarate reductase: serA (HDEF_2074).
  O-Phospho-L-serine <=> 3-Phosphonooxypyruvate. O-Phospho-L-serine + 2-Oxoglutarate <=> 3-Phosphonooxypyruvate + L-Glutamate (R04173, EC 2.6.1.52). Catalysed by phosphoserine aminotransferase: serC (HDEF_0290).
  L-Serine <=> L-Cysteine. L-Serine + Hydrogen sulfide <=> L-Cysteine + H2O (R00891, EC 4.2.1.22). Catalysed by cystathionine beta-synthase: cysK (HDEF_1873).
  L-Serine <=> L-Cystathionine. L-Serine + L-Homocysteine <=> L-Cystathionine + H2O (R01290, EC 4.2.1.22). Catalysed by cystathionine beta-synthase: cysK.
  2-Phospho-D-glycerate <=> Phosphoenolpyruvate. 2-Phospho-D-glycerate <=> Phosphoenolpyruvate + H2O (R00658, EC 4.2.1.11). Catalysed by enolase 1/2/3: eno (HDEF_0766).
  2-Phospho-D-glycerate <=> 3-Phospho-D-glycerate (R01518, EC 5.4.2.11). Catalysed by 2,3-bisphosphoglycerate-dependent phosphoglycerate mutase: gpmA (HDEF_0267).
  Ammonia <=> L-Glutamine. L-Glutamine + H2O <=> L-Glutamate + Ammonia (R00256, EC 6.3.5.5). Catalysed by carbamoyl-phosphate synthase large subunit: carB; carbamoyl-phosphate synthase small subunit: carA.
  L-Proline <=> (S)-1-Pyrroline-5-carboxylate. L-Proline + NAD+ <=> (S)-1-Pyrroline-5-carboxylate + NADH + H+ (R01248, EC 1.5.1.2). Catalysed by pyrroline-5-carboxylate reductase: proC (HDEF_0483).
  L-Proline <=> (S)-1-Pyrroline-5-carboxylate. L-Proline + NADP+ <=> (S)-1-Pyrroline-5-carboxylate + NADPH + H+ (R01251, EC 1.5.1.2). Catalysed by pyrroline-5-carboxylate reductase: proC.
  L-Proline <=> (S)-1-Pyrroline-5-carboxylate. L-Proline + Quinone <=> (S)-1-Pyrroline-5-carboxylate + Hydroquinone (R01253, EC 1.5.5.2). Catalysed by RHH-type transcriptional regulator, proline utilization regulon repressor / proline dehydrogenase / delta 1-pyrroline-5-carboxylate dehydrogenase: putA (HDEF_1208).
  CDP-diacylglycerol <=> Phosphatidylserine. CDP-diacylglycerol + L-Serine <=> CMP + Phosphatidylserine (R01800, EC 2.7.8.8). Catalysed by CDP-diacylglycerol---serine O-phosphatidyltransferase: pssA (HDEF_0866).
  Phosphatidylserine <=> Phosphatidylethanolamine. Phosphatidylserine <=> Phosphatidylethanolamine + CO2 (R02055, EC 4.1.1.65). Catalysed by phosphatidylserine decarboxylase: psd (HDEF_0478).
  Phosphatidate <=> CDP-diacylglycerol. CTP + Phosphatidate <=> Diphosphate + CDP-diacylglycerol (R01799, EC 2.7.7.41). Catalysed by phosphatidate cytidylyltransferase: cdsA (HDEF_0594).
  Phosphatidate <=> 1-Acyl-sn-glycerol 3-phosphate. Phosphatidate + CoA <=> 1-Acyl-sn-glycerol 3-phosphate + Acyl-CoA (R02241, EC 2.3.1.51). Catalysed by 1-acyl-sn-glycerol-3-phosphate acyltransferase: plsC (HDEF_0802).
  1,2-Diacyl-sn-glycerol <=> Phosphatidate. ATP + 1,2-Diacyl-sn-glycerol <=> ADP + Phosphatidate (R02240, EC 2.7.1.107). Catalysed by diacylglycerol kinase (ATP): HDEF_0227.
  Phosphatidylcholine <=> (9Z,12Z,15Z)-Octadecatrienoic acid. Phosphatidylcholine + H2O <=> 1-Acyl-sn-glycero-3-phosphocholine + (9Z,12Z,15Z)-Octadecatrienoic acid (R07859, EC 3.1.1.4). Catalysed by phospholipase A1/A2: pldA (HDEF_1313).
  Phosphatidylcholine <=> (9Z,12Z,15Z)-Octadecatrienoic acid. Phosphatidylcholine + H2O <=> 2-Acyl-sn-glycero-3-phosphocholine + (9Z,12Z,15Z)-Octadecatrienoic acid (R07860, EC 3.1.1.32). Catalysed by phospholipase A1/A2: pldA.
  ADP <=> ATP. ATP + NDP <=> ADP + Nucleoside triphosphate (R00331, EC 2.7.4.6). Catalysed by nucleoside-diphosphate kinase: ndk (HDEF_0747).
  S-Adenosylmethioninamine + Putrescine <=> Spermidine. S-Adenosylmethioninamine + Putrescine <=> 5'-Methylthioadenosine + Spermidine (R01920, EC 2.5.1.16). Catalysed by spermidine synthase: speE (HDEF_0512).
  sn-Glycerol 3-phosphate <=> Glycerone phosphate. sn-Glycerol 3-phosphate + NAD+ <=> Glycerone phosphate + NADH + H+ (R00842, EC 1.1.1.94). Catalysed by glycerol-3-phosphate dehydrogenase (NAD(P)+): fusion of serine acetyltransferase (HDEF_0792).
  sn-Glycerol 3-phosphate <=> Glycerone phosphate. sn-Glycerol 3-phosphate + NADP+ <=> Glycerone phosphate + NADPH + H+ (R00844, EC 1.1.1.94). Catalysed by glycerol-3-phosphate dehydrogenase (NAD(P)+): fusion of serine acetyltransferase.
  sn-Glycerol 3-phosphate <=> 1-Acyl-sn-glycerol 3-phosphate. sn-Glycerol 3-phosphate + Acyl-CoA <=> 1-Acyl-sn-glycerol 3-phosphate + CoA (R00851, EC 2.3.1.15). Catalysed by glycerol-3-phosphate O-acyltransferase: plsB (HDEF_0089).
  D-Ribulose 5-phosphate <=> D-Xylulose 5-phosphate (R01529, EC 5.1.3.1). Catalysed by ribulose-phosphate 3-epimerase: rpe (HDEF_1637).
  2-Polyprenyl-6-methoxyphenol <=> 2-Polyprenyl-6-methoxy-1,4-benzoquinone. 2-Polyprenyl-6-methoxyphenol + Oxygen <=> 2-Polyprenyl-6-methoxy-1,4-benzoquinone + H2O (R08773, EC 1.14.13.-). Catalysed by 2-octaprenyl-6-methoxyphenol hydroxylase: ubiH.
  2-Polyprenyl-6-methoxy-1,4-benzoquinone <=> 2-Polyprenyl-3-methyl-6-methoxy-1,4-benzoquinone. 2-Polyprenyl-6-methoxy-1,4-benzoquinone + S-Adenosyl-L-methionine <=> 2-Polyprenyl-3-methyl-6-methoxy-1,4-benzoquinone + S-Adenosyl-L-homocysteine (R08774). Catalysed by demethylmenaquinone methyltransferase / 2-methoxy-6-polyprenyl-1,4-benzoquinol methylase: ubiE.
  2-Polyprenyl-3-methyl-6-methoxy-1,4-benzoquinone <=> 2-Polyprenyl-3-methyl-5-hydroxy-6-methoxy-1,4-benzoquinone. 2-Polyprenyl-3-methyl-6-methoxy-1,4-benzoquinone + Reduced acceptor + Oxygen <=> 2-Polyprenyl-3-methyl-5-hydroxy-6-methoxy-1,4-benzoquinone + Acceptor + H2O (R08775, EC 1.14.13.-). Catalysed by 3-demethoxyubiquinol 3-hydroxylase: ubiF.
  D-Fructose 6-phosphate <=> D-Fructose 1,6-bisphosphate. ATP + D-Fructose 6-phosphate <=> ADP + D-Fructose 1,6-bisphosphate (R00756, EC 2.7.1.11). Catalysed by 6-phosphofructokinase 1: pfkA (HDEF_1894).
  D-Fructose 1,6-bisphosphate <=> Glycerone phosphate + D-Glyceraldehyde 3-phosphate (R01068, EC 4.1.2.13). Catalysed by fructose-bisphosphate aldolase, class II: fbaA (HDEF_1539).
  D-Glyceraldehyde 3-phosphate <=> Glycerone phosphate (R01015, EC 5.3.1.1). Catalysed by triosephosphate isomerase (TIM): tpiA (HDEF_0053).
  D-Glyceraldehyde 3-phosphate <=> 3-Phospho-D-glyceroyl phosphate. D-Glyceraldehyde 3-phosphate + Orthophosphate + NAD+ <=> 3-Phospho-D-glyceroyl phosphate + NADH + H+ (R01061, EC 1.2.1.12). Catalysed by glyceraldehyde 3-phosphate dehydrogenase (phosphorylating): gapA (HDEF_0023).
  D-Glyceraldehyde 3-phosphate + D-Fructose 6-phosphate <=> D-Erythrose 4-phosphate + D-Xylulose 5-phosphate. D-Fructose 6-phosphate + D-Glyceraldehyde 3-phosphate <=> D-Erythrose 4-phosphate + D-Xylulose 5-phosphate (R01067, EC 2.2.1.1). Catalysed by transketolase: tktB (HDEF_1525).
  D-Glyceraldehyde 3-phosphate + Sedoheptulose 7-phosphate <=> D-Xylulose 5-phosphate + D-Ribose 5-phosphate. Sedoheptulose 7-phosphate + D-Glyceraldehyde 3-phosphate <=> D-Ribose 5-phosphate + D-Xylulose 5-phosphate (R01641, EC 2.2.1.1). Catalysed by transketolase: tktB.
  D-Ribose 5-phosphate <=> 5-Phospho-alpha-D-ribose 1-diphosphate. ATP + D-Ribose 5-phosphate <=> AMP + 5-Phospho-alpha-D-ribose 1-diphosphate (R01049, EC 2.7.6.1). Catalysed by ribose-phosphate pyrophosphokinase: prsA (HDEF_2083).
  D-Ribose 5-phosphate <=> D-Ribulose 5-phosphate (R01056, EC 5.3.1.6). Catalysed by ribose 5-phosphate isomerase A: rpiA (HDEF_2073).
  D-Glyceraldehyde 3-phosphate + Sedoheptulose 7-phosphate <=> D-Erythrose 4-phosphate + D-Fructose 6-phosphate. Sedoheptulose 7-phosphate + D-Glyceraldehyde 3-phosphate <=> D-Erythrose 4-phosphate + D-Fructose 6-phosphate (R08575, EC 2.2.1.2). Catalysed by transaldolase: talB (HDEF_0722).
  2-Oxoadipate <=> Glutaryl-CoA. 2-Oxoadipate + CoA + NAD+ <=> Glutaryl-CoA + CO2 + NADH + H+ (R01933, EC 1.2.1.-). Catalysed by dihydrolipoyl dehydrogenase: lpd_2; 2-oxoglutarate dehydrogenase E2 component (dihydrolipoamide succinyltransferase): sucB.
  S-Adenosyl-L-methionine <=> S-Adenosylmethioninamine. S-Adenosyl-L-methionine + H+ <=> S-Adenosylmethioninamine + CO2 (R00178, EC 4.1.1.50). Catalysed by S-adenosylmethionine decarboxylase: speD (HDEF_0511).
  L-Arginine <=> Agmatine. L-Arginine <=> Agmatine + CO2 (R00566, EC 4.1.1.19). Catalysed by arginine decarboxylase: speA (HDEF_1524).
  Agmatine <=> N-Carbamoylputrescine. Agmatine + H2O <=> N-Carbamoylputrescine + Ammonia (R01416, EC 3.5.3.12). Catalysed by agmatine deiminase: aguA (HDEF_0599).
  Isocitrate <=> Oxalosuccinate. Isocitrate + NADP+ <=> Oxalosuccinate + NADPH + H+ (R01899, EC 1.1.1.42). Catalysed by isocitrate dehydrogenase: icdA (HDEF_2304).
  Oxalosuccinate <=> 2-Oxoglutarate. Oxalosuccinate <=> 2-Oxoglutarate + CO2 (R00268, EC 1.1.1.42). Catalysed by isocitrate dehydrogenase: icdA.
  (S)-Malate <=> Fumarate. (S)-Malate <=> Fumarate + H2O (R01082, EC 4.2.1.2). Catalysed by fumarate hydratase, class II: fumC (HDEF_1745).
  alpha-D-Glucose 6-phosphate <=> beta-D-Glucose 6-phosphate (R02739, EC 5.3.1.9). Catalysed by glucose-6-phosphate isomerase: pgi (HDEF_0049).
  beta-D-Glucose 6-phosphate <=> D-Glucono-1,5-lactone 6-phosphate. beta-D-Glucose 6-phosphate + NADP+ <=> D-Glucono-1,5-lactone 6-phosphate + NADPH + H+ (R02736, EC 1.1.1.363, 1.1.1.49). Catalysed by glucose-6-phosphate 1-dehydrogenase: zwf (HDEF_0646).
  D-Glucono-1,5-lactone 6-phosphate <=> 6-Phospho-D-gluconate. D-Glucono-1,5-lactone 6-phosphate + H2O <=> 6-Phospho-D-gluconate (R02035, EC 3.1.1.31). Catalysed by 6-phosphogluconolactonase: pgl (HDEF_1256).
  6-Phospho-D-gluconate <=> D-Ribulose 5-phosphate. 6-Phospho-D-gluconate + NADP+ <=> D-Ribulose 5-phosphate + CO2 + NADPH + H+ (R01528, EC 1.1.1.44). Catalysed by 6-phosphogluconate dehydrogenase: gnd (HDEF_0040).
  6-Phospho-D-gluconate <=> D-Ribulose 5-phosphate. 6-Phospho-D-gluconate + NAD+ <=> D-Ribulose 5-phosphate + CO2 + NADH + H+ (R10221, EC 1.1.1.343). Catalysed by 6-phosphogluconate dehydrogenase: gnd.
  beta-D-Glucose 6-phosphate <=> D-Glucono-1,5-lactone 6-phosphate. beta-D-Glucose 6-phosphate + NAD+ <=> D-Glucono-1,5-lactone 6-phosphate + NADH + H+ (R10907, EC 1.1.1.363). Catalysed by glucose-6-phosphate 1-dehydrogenase: zwf.
  alpha-D-Glucose 6-phosphate <=> beta-D-Fructose 6-phosphate (R02740, EC 5.3.1.9). Catalysed by glucose-6-phosphate isomerase: pgi.
  alpha-D-Glucose 6-phosphate <=> D-Fructose 6-phosphate (R13199, EC 5.3.1.9). Catalysed by glucose-6-phosphate isomerase: pgi.
  D-Glucose 6-phosphate <=> D-Fructose 6-phosphate (R00771, EC 5.3.1.9). Catalysed by glucose-6-phosphate isomerase: pgi.
  1D-myo-Inositol 3-phosphate <=> myo-Inositol. 1D-myo-Inositol 3-phosphate + H2O <=> myo-Inositol + Orthophosphate (R01187, EC 3.1.3.25). Catalysed by myo-inositol-1(or 4)-monophosphatase: suhB (HDEF_1744).
  Succinate <=> Succinyl-CoA. ATP + Succinate + CoA <=> ADP + Orthophosphate + Succinyl-CoA (R00405, EC 6.2.1.5). Catalysed by succinyl-CoA synthetase alpha subunit: sucD (HDEF_1890); succinyl-CoA synthetase beta subunit: sucC (HDEF_1889).
  Succinate <=> Fumarate. Quinone + Succinate <=> Hydroquinone + Fumarate (R02164, EC 1.3.5.1). Catalysed by succinate dehydrogenase flavoprotein subunit: sdhA (HDEF_1885); succinate dehydrogenase iron-sulfur subunit: sdhB (HDEF_1886); succinate dehydrogenase cytochrome b subunit: sdhC (HDEF_1883); succinate dehydrogenase membrane anchor subunit: sdhD (HDEF_1884).
  Penicillin <=> Penicilloic acid. Penicillin + H2O <=> Penicilloic acid (R06363, EC 3.5.2.6). Catalysed by beta-lactamase class A: HDEF_1020.
  Fe-coproporphyrin III <=> Coproporphyrin III. Fe-coproporphyrin III + 2 H+ <=> Coproporphyrin III + Fe2+ (R11329, EC 4.99.1.9). Catalysed by protoporphyrin/coproporphyrin ferrochelatase: hemH.
  Aminofructose 6-phosphate <=> Iminoerythrose 4-phosphate. Aminofructose 6-phosphate + D-Ribose 5-phosphate <=> Iminoerythrose 4-phosphate + Sedoheptulose 7-phosphate (R06590, EC 2.2.1.1). Catalysed by transketolase: tktB.
  AMP <=> ADP. ATP + AMP <=> 2 ADP (R00127, EC 2.7.4.3). Catalysed by adenylate kinase: adk (HDEF_2095).
  IMP <=> 1-(5'-Phosphoribosyl)-5-formamido-4-imidazolecarboxamide. IMP + H2O <=> 1-(5'-Phosphoribosyl)-5-formamido-4-imidazolecarboxamide (R01127, EC 3.5.4.10). Catalysed by phosphoribosylaminoimidazolecarboxamide formyltransferase / IMP cyclohydrolase: purH (HDEF_2035).
  IMP <=> Xanthosine 5'-phosphate. IMP + NAD+ + H2O <=> Xanthosine 5'-phosphate + NADH + H+ (R01130, EC 1.1.1.205). Catalysed by IMP dehydrogenase: guaB (HDEF_1925).
  L-Asparagine <=> L-Aspartate. ATP + L-Aspartate + L-Glutamine + H2O <=> AMP + Diphosphate + L-Asparagine + L-Glutamate (R00578, EC 6.3.5.4). Catalysed by asparagine synthase (glutamine-hydrolysing): asnB (HDEF_2098).
  5-Phosphoribosylamine <=> 5-Phospho-alpha-D-ribose 1-diphosphate. 5-Phosphoribosylamine + Diphosphate + L-Glutamate <=> L-Glutamine + 5-Phospho-alpha-D-ribose 1-diphosphate + H2O (R01072, EC 2.4.2.14). Catalysed by amidophosphoribosyltransferase: purF (HDEF_0788).
  Apo-[acyl-carrier protein] <=> Acyl-carrier protein. CoA + Apo-[acyl-carrier protein] <=> Adenosine 3',5'-bisphosphate + Acyl-carrier protein (R01625, EC 2.7.8.7). Catalysed by holo-[acyl-carrier protein] synthase: acpS (HDEF_2292).
  5-Phosphoribosylamine <=> 5'-Phosphoribosylglycinamide. ATP + 5-Phosphoribosylamine + Glycine <=> ADP + Orthophosphate + 5'-Phosphoribosylglycinamide (R04144, EC 6.3.4.13). Catalysed by phosphoribosylamine---glycine ligase: purD (HDEF_2036).
  5'-Phosphoribosylglycinamide <=> 5'-Phosphoribosyl-N-formylglycinamide. 10-Formyltetrahydrofolate + 5'-Phosphoribosylglycinamide <=> Tetrahydrofolate + 5'-Phosphoribosyl-N-formylglycinamide (R04325, EC 2.1.2.2). Catalysed by phosphoribosylglycinamide formyltransferase 1: purN (HDEF_0692).
  5'-Phosphoribosyl-N-formylglycinamide <=> 2-(Formamido)-N1-(5'-phosphoribosyl)acetamidine. ATP + 5'-Phosphoribosyl-N-formylglycinamide + L-Glutamine + H2O <=> ADP + Orthophosphate + 2-(Formamido)-N1-(5'-phosphoribosyl)acetamidine + L-Glutamate (R04463, EC 6.3.5.3). Catalysed by phosphoribosylformylglycinamidine synthase: purL (HDEF_0875).
  2-(Formamido)-N1-(5'-phosphoribosyl)acetamidine <=> Aminoimidazole ribotide. ATP + 2-(Formamido)-N1-(5'-phosphoribosyl)acetamidine <=> ADP + Orthophosphate + Aminoimidazole ribotide (R04208, EC 6.3.3.1). Catalysed by phosphoribosylformylglycinamidine cyclo-ligase: purM (HDEF_0691).
  Aminoimidazole ribotide <=> 5-Carboxyamino-1-(5-phospho-D-ribosyl)imidazole. ATP + Aminoimidazole ribotide + HCO3- <=> ADP + Orthophosphate + 5-Carboxyamino-1-(5-phospho-D-ribosyl)imidazole (R07404, EC 6.3.4.18). Catalysed by 5-(carboxyamino)imidazole ribonucleotide synthase: purK (HDEF_0295).
  5-Carboxyamino-1-(5-phospho-D-ribosyl)imidazole <=> 1-(5-Phospho-D-ribosyl)-5-amino-4-imidazolecarboxylate (R07405, EC 5.4.99.18). Catalysed by 5-(carboxyamino)imidazole ribonucleotide mutase: purE (HDEF_0294).
  1-(5-Phospho-D-ribosyl)-5-amino-4-imidazolecarboxylate <=> 1-(5'-Phosphoribosyl)-5-amino-4-(N-succinocarboxamide)-imidazole. ATP + 1-(5-Phospho-D-ribosyl)-5-amino-4-imidazolecarboxylate + L-Aspartate <=> ADP + Orthophosphate + 1-(5'-Phosphoribosyl)-5-amino-4-(N-succinocarboxamide)-imidazole (R04591, EC 6.3.2.6). Catalysed by phosphoribosylaminoimidazole-succinocarboxamide synthase: purC (HDEF_1837).
  1-(5'-Phosphoribosyl)-5-amino-4-(N-succinocarboxamide)-imidazole <=> 1-(5'-Phosphoribosyl)-5-amino-4-imidazolecarboxamide. 1-(5'-Phosphoribosyl)-5-amino-4-(N-succinocarboxamide)-imidazole <=> Fumarate + 1-(5'-Phosphoribosyl)-5-amino-4-imidazolecarboxamide (R04559, EC 4.3.2.2). Catalysed by adenylosuccinate lyase: purB (HDEF_0557).
  1-(5'-Phosphoribosyl)-5-amino-4-imidazolecarboxamide <=> 1-(5'-Phosphoribosyl)-5-formamido-4-imidazolecarboxamide. 10-Formyltetrahydrofolate + 1-(5'-Phosphoribosyl)-5-amino-4-imidazolecarboxamide <=> Tetrahydrofolate + 1-(5'-Phosphoribosyl)-5-formamido-4-imidazolecarboxamide (R04560, EC 2.1.2.3). Catalysed by phosphoribosylaminoimidazolecarboxamide formyltransferase / IMP cyclohydrolase: purH.
  2-Octaprenyl-6-methoxy-1,4-benzoquinone <=> 2-Octaprenyl-3-methyl-6-methoxy-1,4-benzoquinone. 2-Octaprenyl-6-methoxy-1,4-benzoquinone + S-Adenosyl-L-methionine <=> 2-Octaprenyl-3-methyl-6-methoxy-1,4-benzoquinone + S-Adenosyl-L-homocysteine (R04990). Catalysed by demethylmenaquinone methyltransferase / 2-methoxy-6-polyprenyl-1,4-benzoquinol methylase: ubiE.
  2-Octaprenyl-3-methyl-5-hydroxy-6-methoxy-1,4-benzoquinone <=> Ubiquinone-8. 2-Octaprenyl-3-methyl-5-hydroxy-6-methoxy-1,4-benzoquinone + S-Adenosyl-L-methionine <=> Ubiquinone-8 + S-Adenosyl-L-homocysteine (R05614, EC 2.1.1.64). Catalysed by 2-polyprenyl-6-hydroxyphenyl methylase / 3-demethylubiquinone-9 3-methyltransferase: ubiG.
  UDP-glucose <=> D-Glucose 1-phosphate. UTP + D-Glucose 1-phosphate <=> Diphosphate + UDP-glucose (R00289, EC 2.7.7.9). Catalysed by UTP--glucose-1-phosphate uridylyltransferase: galU (HDEF_0041).
  Enzyme N6-(dihydrolipoyl)lysine + NAD+ <=> Enzyme N6-(lipoyl)lysine + NADH + H+ (R07618, EC 1.8.1.4). Catalysed by dihydrolipoyl dehydrogenase: lpd_2.

## Other genes on the map
  aguB (HDEF_0600): N-carbamoylputrescine amidohydrolase [K12251; EC 3.5.1.53]

## Modules complete in this genome
  Shikimate pathway, phosphoenolpyruvate + erythrose-4P => chorismate (M00022)
  Ubiquinone biosynthesis, prokaryotes, chorismate (+ polyprenyl-PP) => ubiquinol (M00117)
  Threonine biosynthesis, aspartate => homoserine => threonine (M00018)
